# Cardiolipin Biosynthesis CL(14:0/i-16:0/23:0/23:0) (SMP0203673)

Organism: Homo sapiens
Category: Metabolite Pathway / Metabolic

## Summary
Cardiolipin (CL) is an important component of the inner mitochondrial membrane where it constitutes about 20% of the total lipid composition. It is essential for the optimal function of numerous enzymes that are involved in mitochondrial energy metabolism (Wikipedia). Cardiolipin biosynthesis occurs mainly in the mitochondria, but there also exists an alternative synthesis route for CDP-diacylglycerol that takes place in the endoplasmic reticulum. This second route may supplement this pathway. All membrane-localized enzymes are coloured dark green in the image. First, dihydroxyacetone phosphate (or glycerone phosphate) from glycolysis is used by the cytosolic enzyme glycerol-3-phosphate dehydrogenase [NAD(+)] to synthesize sn-glycerol 3-phosphate. Second, the mitochondrial outer membrane enzyme glycerol-3-phosphate acyltransferase esterifies an acyl-group to the sn-1 position of sn-glycerol 3-phosphate to form 1-acyl-sn-glycerol 3-phosphate (lysophosphatidic acid or LPA). Third, the enzyme 1-acyl-sn-glycerol-3-phosphate acyltransferase converts LPA into phosphatidic acid (PA or 1,2-diacyl-sn-glycerol 3-phosphate) by esterifying an acyl-group to the sn-2 position of the glycerol backbone. PA is then transferred to the inner mitochondrial membrane to continue cardiolipin synthesis. Fourth, magnesium-dependent phosphatidate cytidylyltransferase catalyzes the conversion of PA into CDP-diacylglycerol. Fifth, CDP-diacylglycerol--glycerol-3-phosphate 3-phosphatidyltransferase synthesizes phosphatidylglycerophosphate (PGP). Sixth, phosphatidylglycerophosphatase and protein-tyrosine phosphatase dephosphorylates PGP to form phosphatidylglycerol (PG). Last, cardiolipin synthase catalyzes the synthesis of cardiolipin by transferring a phosphatidyl group from a second CDP-diacylglycerol to PG. It requires a divalent metal cation cofactor.

## References
PMID 16678169, PMID 21173190, PMID 22409430, PMID 16460752, PMID 24549054, PMID 7772607, PMID 14702039, PMID 17974005